Lactobacillus rhamnosus strain 40f (Tjmoutinho/Lactobacillus): Fatty acid biosynthesis
Organism: Lacticaseibacillus rhamnosus
12 reactions and 5 genes.
The model file names no subsystems; reactions are grouped by the subsystem or pathway that their identifiers have in BiGG, VMH, KEGG or MetaCyc, so a group may be only a fragment of its pathway.

- CoA + H+ + hexadecanoyl-acp <-> Palmitoyl-CoA + ACP in the cytosol. [Acyl-carrier-protein] acetyltransferase, encoded by 47715__SBML_DOTcSBML_DOT__peg_._95.
- H+ + Malonyl-CoA + ACP <-> CoA + Malonyl-acyl-carrierprotein- in the cytosol. Malonyl-CoA:[acyl-carrier-protein] S-malonyltransferase (EC 2.3.1.39, 2.3.1.85, 2.3.1.86), encoded by 47715__SBML_DOTcSBML_DOT__peg_._95.
- Butyryl-ACP + Malonyl-acyl-carrierprotein- -> CO2 + 3-Oxohexanoyl-[acp] + ACP in the cytosol. butyryl-[acyl-carrier protein]:malonyl-[acyl-carrier-protein] C-acyltransferase (decarboxylating) (EC 2.3.1.179, 2.3.1.180, 2.3.1.41), encoded by 47715__SBML_DOTcSBML_DOT__peg_._93 and 47715__SBML_DOTcSBML_DOT__peg_._98.
- Acetyl-CoA + ACP <-> CoA + Acetyl-ACP in the cytosol. acetyl-CoA:[acyl-carrier-protein] S-acetyltransferase (EC 2.3.1.179, 2.3.1.180, 2.3.1.38), encoded by 47715__SBML_DOTcSBML_DOT__peg_._93 and 47715__SBML_DOTcSBML_DOT__peg_._98.
- Malonyl-acyl-carrierprotein- + Acetyl-ACP -> CO2 + Acetoacetyl-ACP + ACP in the cytosol. Acyl-[acyl-carrier-protein]:malonyl-[acyl-carrier-protein] C-acyltransferase (decarboxylating) (EC 2.3.1.179, 2.3.1.180, 2.3.1.41), encoded by 47715__SBML_DOTcSBML_DOT__peg_._93 and 47715__SBML_DOTcSBML_DOT__peg_._98.
- H+ + Hexanoyl-ACP + Malonyl-acyl-carrierprotein- -> CO2 + 3-oxooctanoyl-acp + ACP in the cytosol. hexanoyl-[acyl-carrier protein]:malonyl-[acyl-carrier-protein] C-acyltransferase (decarboxylating) (EC 2.3.1.179, 2.3.1.180, 2.3.1.41), encoded by 47715__SBML_DOTcSBML_DOT__peg_._93 and 47715__SBML_DOTcSBML_DOT__peg_._98.
- Decanoyl-ACP + Malonyl-acyl-carrierprotein- -> CO2 + 3-oxododecanoyl-acp + ACP in the cytosol. Decanoyl-[acyl-carrier protein]:malonyl-[acyl-carrier-protein] C-acyltransferase (decarboxylating) (EC 2.3.1.179, 2.3.1.180, 2.3.1.41), encoded by 47715__SBML_DOTcSBML_DOT__peg_._93 and 47715__SBML_DOTcSBML_DOT__peg_._98.
- Dodecanoyl-ACP + Malonyl-acyl-carrierprotein- -> CO2 + 3-oxotetradecanoyl-acp + ACP in the cytosol. dodecanoyl-[acyl-carrier-protein]:malonyl-[acyl-carrier-protein] C-acyltransferase (decarboxylating) (EC 2.3.1.179, 2.3.1.180, 2.3.1.41), encoded by 47715__SBML_DOTcSBML_DOT__peg_._93 and 47715__SBML_DOTcSBML_DOT__peg_._98.
- Myristoyl-ACP + Malonyl-acyl-carrierprotein- -> CO2 + 3-oxohexadecanoyl-acp + ACP in the cytosol. Tetradecanoyl-[acyl-carrier protein]:malonyl-[acyl-carrier-protein] C-acyltransferase (decarboxylating) (EC 2.3.1.179, 2.3.1.180, 2.3.1.41), encoded by 47715__SBML_DOTcSBML_DOT__peg_._93 and 47715__SBML_DOTcSBML_DOT__peg_._98.
- Octanoyl-ACP + Malonyl-acyl-carrierprotein- -> CO2 + 3-oxodecanoyl-acp + ACP in the cytosol. Octanoyl-[acyl-carrier protein]:malonyl-[acyl-carrier-protein] C-acyltransferase (decarboxylating) (EC 2.3.1.179, 2.3.1.180, 2.3.1.41), encoded by 47715__SBML_DOTcSBML_DOT__peg_._93 and 47715__SBML_DOTcSBML_DOT__peg_._98.
- ATP + CoA + Palmitate -> PPi + AMP + H+ + Palmitoyl-CoA in the cytosol. Palmitate:CoA ligase (AMP-forming) (EC 6.2.1.3), encoded by 47715__SBML_DOTcSBML_DOT__peg_._1474.
- ATP + Acetyl-CoA + H2CO3 <-> ADP + Phosphate + H+ + Malonyl-CoA in the cytosol. Acetyl-CoA:carbon-dioxide ligase (ADP-forming) (EC 6.4.1.2), encoded by 47715__SBML_DOTcSBML_DOT__peg_._1783.

Genes: 47715__SBML_DOTcSBML_DOT__peg_._93, 47715__SBML_DOTcSBML_DOT__peg_._98, 47715__SBML_DOTcSBML_DOT__peg_._95, 47715__SBML_DOTcSBML_DOT__peg_._1474, 47715__SBML_DOTcSBML_DOT__peg_._1783